Degradation of aromatic compounds - Flavihumibacter fluvii
KEGG pathway flc01220
Organism: Flavihumibacter fluvii (Prokaryotes > Bacteria > Bacteroidota > Flavihumibacter)
Derived from the reference map by orthology, which does not show that the pathway is active here.
Class: Pathway map

Reactions
  3,4-Dihydroxybenzoate => 3-Carboxy-cis,cis-muconate. 3,4-Dihydroxybenzoate + Oxygen <=> 3-Carboxy-cis,cis-muconate (R01631, EC 1.13.11.3). Catalysed by protocatechuate 3,4-dioxygenase, beta subunit: KJS93_11740.
  Phenol => 4-Hydroxybenzoate. 4-Hydroxybenzoate <=> Phenol + CO2 (R01238, EC 4.1.1.61). Catalysed by flavin prenyltransferase: KJS93_01485.
  epsilon-Caprolactone => 6-Hydroxyhexanoic acid. epsilon-Caprolactone + H2O <=> 6-Hydroxyhexanoic acid (R03751, EC 3.1.1.17). Catalysed by gluconolactonase: KJS93_09830.
